C_bolteae (behzadk/ParaGEM): genome-scale metabolic model of an organism or community that the file does not name
File C_bolteae.xml in the GitHub repository behzadk/ParaGEM.

The model has 1692 reactions, 1193 metabolites and 1031 genes. Metabolites by compartment: cytosol 824, extracellular space 191, periplasm 178.
The model file names no subsystems; reactions are grouped by the subsystem or pathway that their identifiers have in BiGG, VMH, KEGG or MetaCyc, so a group may be only a fragment of its pathway.

Subsystems (reactions, genes):
- Exchange and demand reactions: 195, 0
- Transport, Inner Membrane: 124, 110
- Alternate Carbon Metabolism: 119, 155
- Glycerophospholipid metabolism: 118, 19
- Cofactor and Prosthetic Group Biosynthesis: 107, 83
- Cell Envelope Biosynthesis: 102, 50
- Transport: 92, 161
- Nucleotide Salvage Pathway: 88, 66
- Transport, Outer Membrane Porin: 79, 2
- Transport, extracellular: 61, 43
- Membrane Lipid Metabolism: 43, 14
- Inorganic Ion Transport and Metabolism: 32, 19
- Arginine and proline metabolism: 30, 28
- Purine and Pyrimidine Biosynthesis: 22, 25
- Tyrosine, Tryptophan, and Phenylalanine Metabolism: 22, 32
- Glycolysis / Gluconeogenesis: 21, 48
- Murein Recycling: 20, 5
- Methionine Metabolism: 19, 22
- Reactions with no subsystem: 19, 20
- Transport, Outer Membrane: 16, 2
- Valine, leucine, and isoleucine metabolism: 15, 12
- Lipids: 14, 4
- Cysteine Metabolism: 14, 13
- Folate Metabolism: 14, 15
- Pentose phosphate pathway: 13, 27
- Threonine and Lysine Metabolism: 12, 25
- Glycine and Serine Metabolism: 11, 19
- Citric Acid Cycle: 10, 13
- Histidine metabolism: 10, 14
- Amino acids and related molecules: 10, 7
- Carbohydrates and related molecules: 9, 6
- Energy Metabolism: 9, 15
- Pyruvate metabolism: 8, 13
- Alanine and Aspartate Metabolism: 8, 16
- Vitamins and Cofactor Biosynthesis: 8, 3
- Cell wall: 8, 0
- Aromatic Compound degradation: 7, 5
- Nitrogen metabolism: 7, 8
- Oxidative Phosphorylation: 7, 5
- Murein Biosynthesis: 7, 4
- Methylglyoxal Metabolism: 6, 11
- Fatty acid synthesis: 6, 0
- NAD Metabolism: 6, 3
- 4 hydroxyphenylacetate catabolism: 5, 6
- Pyrimidine metabolism: 5, 5
- Central Metabolism: 5, 8
- Anaplerotic Reactions: 5, 6
- Amino Acid Metabolism: 5, 5
- PHAs Metabolism: 4, 1
- Sulfur metabolism: 4, 1
- Fructose and mannose metabolism: 4, 9
- Galactose metabolism: 4, 3
- Glutamate metabolism: 4, 10
- 1 2 Propanediol Catabolism: 3, 3
- Aromatic Acid Breakdown: 3, 2
- Lysine biosynthesis: 3, 3
- Nucleotide Metabolism: 3, 3
- Glycerolipid metabolism: 3, 5
- Butanoate metabolism: 3, 5
- Fatty acid activation: 3, 3
- Glyoxylate and dicarboxylate metabolism: 3, 3
- Tyrosine metabolism: 2, 1
- Pentose and glucuronate interconversions: 2, 2
- Nucleotides: 2, 1
- Tryptophan metabolism: 2, 4
- Purine metabolism: 2, 1
- ATP-driven transport: 2, 13
- Glycine, serine and threonine metabolism: 2, 5
- Starch and sucrose metabolism: 2, 3
- Folate biosynthesis: 2, 2
- Pyrimidine catabolism: 2, 3
- Riboflavin metabolism: 2, 2
- Polyprenyl Metabolism: 2, 1
- Fatty Acid Degradation: 2, 3
- Nitrite metabolism: 2, 2
- Mannan Metabolism: 2, 1
- Mannitol Metabolism: 2, 0
- Redox Metabolism: 2, 0
- Biomass and maintenance functions: 2, 3
- TCA cycle: 2, 4
- Gluconeogenesis: 2, 1
- Respiration: 2, 2
- Glycine, serine, alanine, and threonine metabolism: 2, 5
- Aromatic Compounds Degradation, B Ketoadipate pathway: 1, 0
- Benzoate degradation: 1, 2
- Urea cycle and metabolism of amino groups: 1, 1
- Carbohydrate Metabolism: 1, 0
- Alternate Carbon, Butanediol Metabolism: 1, 4
- Coenzymes and prosthetic groups: 1, 0
- Stickland Reaction: 1, 1
- Other function: 1, 1
- Methane metabolism: 1, 2
- Wood Ljungadhl Pathway: 1, 1
- Teichoic acid biosynthesis: 1, 2
- One carbon pool by folate: 1, 1
- Putative Transporters: 1, 0
- DGLU transport: 1, 0
- Glyoxylate Metabolism: 1, 1
- Channel-type facilitator: 1, 2
- Nicotinate and nicotinamide metabolism: 1, 1
- Nitrate Reduction Pathway: 1, 0
- Photorespiration/Glyoxylate Degredation: 1, 1
- Propanoate metabolism: 1, 1
- Nucleotides and nucleic acids: 1, 1
- Pyridoxine Metabolism: 1, 0
- Raffinose Metabolism: 1, 3
- Alternate Carbon source: 1, 1
- Secondary transporters: 1, 1
- Cofactor Metabolism: 1, 0
- SUCC transport: 1, 1
- FUM transport: 1, 1
- Lipopolysaccharide biosynthesis: 1, 1
- Cofactor and Prosthetic Group Metabolism: 1, 5
- Aminosugar metabolism: 1, 1

Biomass reaction Biomass reaction: 0.0002165 10-Formyltetrahydrofolate + 0.498716 L-Alanine + 0.0002165 S-Adenosyl-L-methionine + 0.28717 L-Arginine + 0.234029 L-Asparagine + 0.234029 L-Aspartate + 52.5472 ATP + 0.00505328 Calcium + 0.00505328 Chloride + 0.00055921 Coenzyme A + 9.70851e-05 Co2+ + 0.129616 CTP + 0.000688333 Cu2+ + 0.0889105 L-Cysteine + 0.0254033 DATP + 0.0262295 DCTP + 0.0262295 DGTP + 0.0254033 DTTP + 0.0002165 Flavin adenine dinucleotide oxidized + 0.00651927 Fe2+ + 0.00758041 Fe3+ + 0.255489 L-Glutamine + 0.255489 L-Glutamate + 0.59478 Glycine + 0.000970851 Glycerol teichoic acid n45 unlinked unsubstituted + 0.000970851 Glycerol teichoic acid n45 unlinked D ala substituted + 0.000970851 Glycerol teichoic acid n45 unlinked glucose substituted + 0.208826 GTP + 47.1848 H2O + 0.0919765 L-Histidine + 0.28206 L-Isoleucine + 0.189503 Potassium + 0.437399 L-Leucine + 4.85426e-05 Lipoteichoic acid n24 linked glucose substituted + 4.85426e-05 Lipoteichoic acid n24 linked N acetyl D glucosamine + 4.85426e-05 Lipoteichoic acid n24 linked D alanine substituted + 4.85426e-05 Lipoteichoic acid n24 linked unsubstituted + 0.333158 L-Lysine + 0.149206 L-Methionine + 0.00842213 Magnesium + 0.0002165 5,10-Methylenetetrahydrofolate + 0.000670858 Mn2+ + 9.70851e-05 Menaquinol 8 + 0.00177763 Nicotinamide adenine dinucleotide + 0.00043397 Nicotinamide adenine dinucleotide phosphate + 0.00970851 Peptidoglycan subunit of Bacillus subtilis + 0.179865 L-Phenylalanine + 0.214611 L-Proline + 0.0002165 Pyridoxal 5'-phosphate + 0.0002165 Riboflavin + 0.209502 L-Serine + 0.00421155 Sulfate + 0.0002165 5,6,7,8-Tetrahydrofolate + 0.0002165 Thiamine diphosphate + 0.246292 L-Threonine + 0.0551861 L-Tryptophan + 0.133876 L-Tyrosine + 0.139904 UTP + 0.410827 L-Valine + 0.00033106 Zinc => 52.3774 ADP + 52.3774 H+ + 52.3732 Phosphate + 0.751345 Diphosphate